Cardiolipin Biosynthesis CL(i-14:0/i-13:0/18:2(9Z,11Z)/i-12:0) (SMP0061975, PW062927)

Organism: Homo sapiens
Category: Disease

Summary:
Cardiolipin (CL) is an important component of the inner mitochondrial membrane where it constitutes about 20% of the total lipid composition. It is essential for the optimal function of numerous enzymes that are involved in mitochondrial energy metabolism. (Wikipedia) Cardiolipin biosynthesis occurs mainly in the mitochondria, but there also exists an alternative synthesis route for CDP-diacylglycerol that takes place in the endoplasmic reticulum. This second route may supplement this pathway. All membrane-localized enzymes are coloured dark green in the image. First, dihydroxyacetone phosphate (or glycerone phosphate) from glycolysis is used by the cytosolic enzyme glycerol-3-phosphate dehydrogenase [NAD(+)] to synthesize sn-glycerol 3-phosphate. Second, the mitochondrial outer membrane enzyme glycerol-3-phosphate acyltransferase esterifies an acyl-group to the sn-1 position of sn-glycerol 3-phosphate to form 1-acyl-sn-glycerol 3-phosphate (lysophosphatidic acid or LPA). Third, the enzyme 1-acyl-sn-glycerol-3-phosphate acyltransferase converts LPA into phosphatidic acid (PA or 1,2-diacyl-sn-glycerol 3-phosphate) by esterifying an acyl-group to the sn-2 position of the glycerol backbone. PA is then transferred to the inner mitochondrial membrane to continue cardiolipin synthesis. Fourth, magnesium-dependent phosphatidate cytidylyltransferase catalyzes the conversion of PA into CDP-diacylglycerol. Fifth, CDP-diacylglycerol--glycerol-3-phosphate 3-phosphatidyltransferase synthesizes phosphatidylglycerophosphate (PGP). Sixth, phosphatidylglycerophosphatase and protein-tyrosine phosphatase dephosphorylates PGP to form phosphatidylglycerol (PG). Last, cardiolipin synthase catalyzes the synthesis of cardiolipin by transferring a phosphatidyl group from a second CDP-diacylglycerol to PG. It requires a divalent metal cation cofactor. Newly synthesized cardiolipins undergo remodeling, a process carried out by the enzyme tafazzin. A mutated tafazzin gene disrupts this post-synthetic remodeling and causes Barth syndrome (BTHS), an X-linked human disease (PMID: 16973164). BTHS patients seem to lack acyl specificity and consequently, many potential cardiolipin species can exist (PMID: 16226238).

Proteins:
Phosphatidate cytidylyltransferase 2 (CDS2, O95674); Cardiolipin synthase (CRLS1, Q9UJA2); CDP-diacylglycerol--glycerol-3-phosphate 3-phosphatidyltransferase, mitochondrial (PGS1, Q32NB8); Glycerol-3-phosphate acyltransferase 1, mitochondrial (GPAM, Q9HCL2); Glycerol-3-phosphate dehydrogenase [NAD(+)], cytoplasmic (GPD1, P21695); Phosphatidylglycerophosphatase and protein-tyrosine phosphatase 1 (PTPMT1, Q8WUK0); 1-acyl-sn-glycerol-3-phosphate acyltransferase epsilon (AGPAT5, Q9NUQ2)

Metabolites:
CDP-DG(18:2(9Z,11Z)/i-12:0); CDP-DG(i-14:0/i-13:0); CL(i-14:0/i-13:0/18:2(9Z,11Z)/i-12:0); Coenzyme A; Cytidine monophosphate; Cytidine triphosphate; Dihydroxyacetone phosphate; Glycerol 3-phosphate; Hydrogen Ion; Isotetradecanoyl-CoA; Isotridecanoyl-CoA; LPA(i-14:0/0:0); NAD; NADH; PA(i-14:0/i-13:0); PG(i-14:0/i-13:0); PGP(i-14:0/i-13:0); Phosphate; Pyrophosphate; Water

Reactions and transport:
1. NADH + Dihydroxyacetone phosphate + Hydrogen Ion => NAD + Glycerol 3-phosphate; catalyst: Glycerol-3-phosphate dehydrogenase [NAD(+)], cytoplasmic (GPD1)
2. Isotetradecanoyl-CoA + Glycerol 3-phosphate => Coenzyme A + LPA(i-14:0/0:0); catalyst: Glycerol-3-phosphate acyltransferase 1, mitochondrial (GPAM)
3. LPA(i-14:0/0:0) + Isotridecanoyl-CoA => PA(i-14:0/i-13:0) + Coenzyme A; catalyst: 1-acyl-sn-glycerol-3-phosphate acyltransferase epsilon (AGPAT5)
4. PA(i-14:0/i-13:0) + Cytidine triphosphate => CDP-DG(i-14:0/i-13:0) + Pyrophosphate; catalyst: Phosphatidate cytidylyltransferase 2 (CDS2); EC 2.7.7.41
5. CDP-DG(i-14:0/i-13:0) + Glycerol 3-phosphate => Cytidine monophosphate + PGP(i-14:0/i-13:0); catalyst: CDP-diacylglycerol--glycerol-3-phosphate 3-phosphatidyltransferase, mitochondrial (PGS1); EC 2.7.8.5
6. Water + PGP(i-14:0/i-13:0) => PG(i-14:0/i-13:0) + Phosphate; catalyst: Phosphatidylglycerophosphatase and protein-tyrosine phosphatase 1 (PTPMT1)
7. CDP-DG(18:2(9Z,11Z)/i-12:0) + PG(i-14:0/i-13:0) => CL(i-14:0/i-13:0/18:2(9Z,11Z)/i-12:0) + Cytidine monophosphate; catalyst: Cardiolipin synthase (CRLS1)

Linked pathways:
Glycolysis via Dihydroxyacetone phosphate

References:
PMID 16678169, PMID 21173190, PMID 22409430, PMID 18238778, PMID 16460752, PMID 24549054, PMID 7772607, PMID 14702039, PMID 17974005